A KEGG organism pathway
Organism: Burkholderia thailandensis USAMRU Malaysia #20 (Prokaryotes > Bacteria > Betaproteobacteria > Burkholderia)
The steps and any description are KEGG's general ones. This genome's genes are matched to them by orthology.
Only part of this genome's gene assignments is listed here.

## Reaction sequence 1
1) D-Glucose 1-phosphate => dTDP-glucose. dTTP + D-Glucose 1-phosphate <=> Diphosphate + dTDP-glucose (R02328, EC 2.7.7.24). Catalysed by glucose-1-phosphate thymidylyltransferase: rfbA (BTRA_1352).
2) dTDP-glucose => dTDP-4-oxo-6-deoxy-D-glucose. dTDP-glucose <=> dTDP-4-oxo-6-deoxy-D-glucose + H2O (R06513, EC 4.2.1.46). Catalysed by dTDP-glucose 4,6-dehydratase: rfbB (BTRA_1351).
3) dTDP-4-oxo-6-deoxy-D-glucose <=> dTDP-4-dehydro-beta-L-rhamnose (R06514, EC 5.1.3.13). Catalysed by dTDP-4-dehydrorhamnose 3,5-epimerase: rfbC (BTRA_1353).
4) dTDP-4-dehydro-beta-L-rhamnose => dTDP-L-rhamnose. dTDP-L-rhamnose + NADP+ <=> dTDP-4-dehydro-beta-L-rhamnose + NADPH + H+ (R02777, EC 1.1.1.133). Catalysed by dTDP-4-dehydrorhamnose reductase: rfbD (BTRA_1354).

## Further reactions
- dTDP-6-deoxy-beta-L-talose <=> dTDP-L-rhamnose (R10279, EC 5.1.3.25). Catalysed by dTDP-L-rhamnose 4-epimerase: BTRA_1358.

Name of this pathway: Polyketide sugar unit biosynthesis - Burkholderia thailandensis USAMRU Malaysia #20
KEGG pathway bthm00523
Class: Metabolism > Metabolism of terpenoids and polyketides

## Modules complete in this genome
- dTDP-L-Rha biosynthesis, Glc-1P => dTDP-L-Rha (M00793)
